Reactions with no subsystem in Saccharomyces cerevisiae S288C (part 7 of 132)
Subsystem of modelSCE_EST (edkerk/pcSecYeastSpecies), a genome-scale metabolic model of Saccharomyces cerevisiae S288C. It holds 21264 reactions and 874 genes.

1202. lipoyl-[acp]:protein N6-lipoyltransferase (r_4281_rvs)
   ACP1 + Protein N6-(lipoyl)lysine -> Apoprotein + Lipoyl-[acp]  (mitochondrion)
   Genes: LIP2

1203. lipoyl-[acp]:protein N6-lipoyltransferase (r_4281_fwd)
   Apoprotein + Lipoyl-[acp] -> ACP1 + Protein N6-(lipoyl)lysine  (mitochondrion)
   Genes: LIP2

1204. protein N6-(octanoyl)lysine:sulfur sulfurtransferase (r_4323_rvs)
   2 L-methionine + Protein N6-(lipoyl)lysine + 2 5'-Deoxyadenosine -> 2 S-adenosyl-L-methionine + Protein N6-(octanoyl)lysine + 2 Sulfur donor  (mitochondrion)
   Genes: LIP5

1205. 2-hexaprenyl-6-methoxy-1,4-benzoquinone methyltransferase (r_0021)
   2-hexaprenyl-6-methoxy-1,4-benzoquinone + S-adenosyl-L-methionine -> H+ + 2-hexaprenyl-6-methoxy-3-methyl-1,4-benzoquinone + S-adenosyl-L-homocysteine  (mitochondrion)
   Genes: COQ4 and COQ8 and COQ6 and COQ9 and COQ5 and COQ3 and CAT5

1206. quinone oxidoreductase (r_0963)
   H+ + NADH + 2-hexaprenyl-6-methoxy-3-methyl-1,4-benzoquinone + oxygen -> H2O + NAD + 2-hexaprenyl-5-hydroxy-6-methoxy-3-methyl-1,4-benzoquinone  (mitochondrion)
   Genes: COQ4 and COQ8 and COQ6 and COQ9 and COQ5 and COQ3 and CAT5

1207. hexaprenyldihydroxybenzoate methyltransferase (r_0532)
   H+ + S-adenosyl-L-methionine + 2-hexaprenyl-5-hydroxy-6-methoxy-3-methyl-1,4-benzoquinone -> S-adenosyl-L-homocysteine + ubiquinol-6  (mitochondrion)
   Genes: COQ4 and COQ8 and COQ6 and COQ9 and COQ5 and COQ3 and CAT5

1208. S-adenosyl-L-methionine:3-hexaprenyl-4,5-dihydroxylate O-methyltransferase (r_0985)
   S-adenosyl-L-methionine + 3-hexaprenyl-4,5-dihydroxybenzoic acid -> H+ + S-adenosyl-L-homocysteine + 3-hexaprenyl-4-hydroxy-5-methoxybenzoic acid  (mitochondrion)
   Genes: COQ4 and COQ8 and COQ6 and COQ9 and COQ5 and COQ3 and CAT5

1209. 3-hexaprenyl-4-hydroxy-5-methoxybenzoate decarboxylase (r_0044)
   H+ + 3-hexaprenyl-4-hydroxy-5-methoxybenzoic acid -> CO2 + 2-hexaprenyl-6-methoxyphenol  (mitochondrion)
   Genes: PAD1 and FDC1

1210. 2-hexaprenyl-6-methoxyphenol monooxygenase (r_0022)
   2-hexaprenyl-6-methoxyphenol + oxygen -> H2O + 2-hexaprenyl-6-methoxy-1,4-benzoquinone  (mitochondrion)
   Genes: COQ4 and COQ8 and COQ6 and COQ9 and COQ5 and COQ3 and CAT5

1211. protein N6-(octanoyl)lysine:sulfur sulfurtransferase (r_4323_fwd)
   2 S-adenosyl-L-methionine + Protein N6-(octanoyl)lysine + 2 Sulfur donor -> 2 L-methionine + Protein N6-(lipoyl)lysine + 2 5'-Deoxyadenosine  (mitochondrion)
   Genes: LIP5

1212. methionyl-tRNA synthetase (r_0730)
   ATP + L-methionine + tRNA(Met) -> AMP + diphosphate + Met-tRNA(Met)  (mitochondrion)
   Genes: MSM1

1213. methionyl-tRNA formyltransferase (r_0728)
   10-formyl-THF + Met-tRNA(Met) -> H+ + THF + fMet-tRNA(fMet)  (mitochondrion)
   Genes: FMT1

1214. glycine-cleavage complex (lipoylprotein) (r_0507)
   THF + S(8)-aminomethyldihydrolipoylprotein -> 5,10-methylenetetrahydrofolate + ammonium + dihydrolipoylprotein  (mitochondrion)
   Genes: GCV3 and GCV1 and LPD1 and GCV2

1215. glycine-cleavage complex (lipoylprotein) (r_0508)
   NAD + dihydrolipoylprotein -> H+ + NADH + lipoylprotein  (mitochondrion)
   Genes: GCV3 and GCV1 and LPD1 and GCV2

1216. glycine-cleavage complex (lipoylprotein) (r_0506)
   H+ + L-glycine + lipoylprotein -> CO2 + S(8)-aminomethyldihydrolipoylprotein  (mitochondrion)
   Genes: GCV3 and GCV1 and LPD1 and GCV2

1217. octanoyl-[acp]:sulfur sulfurtransferase (r_4324_rvs)
   2 L-methionine + Lipoyl-[acp] + 2 5'-Deoxyadenosine -> 2 S-adenosyl-L-methionine + octanoyl-ACP + 2 Sulfur donor  (mitochondrion)
   Genes: LIP5

1218. octanoyl-[acp]:sulfur sulfurtransferase (r_4324_fwd)
   2 S-adenosyl-L-methionine + octanoyl-ACP + 2 Sulfur donor -> 2 L-methionine + Lipoyl-[acp] + 2 5'-Deoxyadenosine  (mitochondrion)
   Genes: LIP5

1219. B-ketoacyl-ACP synthase (acetoacetyl-ACP) (r_2142)
   H+ + acetyl-ACP + carboxyacetyl-ACP -> CO2 + ACP1 + acetoacetyl-ACP  (mitochondrion)
   Genes: CEM1 and ACP1

1220. 3-oxoacyl-ACP reductase (3-hydroxybutanoyl-ACP) (r_2145)
   H+ + NADPH + acetoacetyl-ACP -> NADP(+) + 3-hydroxybutanoyl-ACP  (mitochondrion)
   Genes: OAR1

1221. aldehyde dehydrogenase (acetylaldehyde, NADP) (r_0175_2)
   H2O + NADP(+) + acetaldehyde -> 2 H+ + NADPH + acetate  (mitochondrion)
   Genes: ALD4

1222. succinyl-CoA:acetate CoA transferase (r_4039_fwd)
   succinyl-CoA + acetate -> acetyl-CoA + succinate  (mitochondrion)
   Genes: ACH1

1223. acetyl-CoA hydrolase (r_0111)
   H2O + acetyl-CoA -> H+ + CoA + acetate  (mitochondrion)
   Genes: ACH1

1224. O3-acetyl-L-serine:hydrogen-sulfide 2-amino-2-carboxyethyltransferase; O3-acetyl-L-serine acetate-lyase (adding hydrogen sulfide) (r_4249_rvs)
   acetate + L-cysteine -> O-acetyl-L-serine + hydrogen sulfide  (mitochondrion)
   Genes: MCY1

1225. O3-acetyl-L-serine:hydrogen-sulfide 2-amino-2-carboxyethyltransferase; O3-acetyl-L-serine acetate-lyase (adding hydrogen sulfide) (r_4249_fwd)
   O-acetyl-L-serine + hydrogen sulfide -> acetate + L-cysteine  (mitochondrion)
   Genes: MCY1

1226. L-cysteine:sulfur-acceptor sulfurtransferase (r_4173_fwd)
   (sulfur carrier)-H + L-cysteine -> L-alanine + (sulfur carrier)-SH  (mitochondrion)
   Genes: NFS1

1227. L-cysteine:sulfur-acceptor sulfurtransferase (r_4173_rvs)
   L-alanine + (sulfur carrier)-SH -> (sulfur carrier)-H + L-cysteine  (mitochondrion)
   Genes: NFS1

1228. citrate synthase (r_0300_1)
   H2O + acetyl-CoA + oxaloacetate -> H+ + CoA + citrate  (mitochondrion)
   Genes: CIT1

1229. citrate to cis-aconitate(3-) (r_0302_fwd)
   citrate -> H2O + cis-aconitate  (mitochondrion)
   Genes: ACO1

1230. cis-aconitate(3-) to isocitrate (r_0280_fwd)
   H2O + cis-aconitate -> isocitrate  (mitochondrion)
   Genes: ACO1

1231. cis-aconitate(3-) to isocitrate (r_0280_rvs)
   isocitrate -> H2O + cis-aconitate  (mitochondrion)
   Genes: ACO1

1232. citrate to cis-aconitate(3-) (r_0302_rvs)
   H2O + cis-aconitate -> citrate  (mitochondrion)
   Genes: ACO1

1233. citrate hydroxymutase (r_4262_fwd)
   citrate -> isocitrate  (mitochondrion)
   Genes: ACO2 Closed in the default model.

1234. isocitrate dehydrogenase (NAD+) (r_0658)
   NAD + isocitrate -> NADH + CO2 + 2-oxoglutarate  (mitochondrion)
   Genes: IDH1 and IDH2

1235. valine transaminase, mitochondiral (r_1088_fwd)
   2-oxoglutarate + L-valine -> L-glutamate + 3-methyl-2-oxobutanoate  (mitochondrion)
   Genes: BAT1

1236. valine transaminase, mitochondiral (r_1088_rvs)
   L-glutamate + 3-methyl-2-oxobutanoate -> 2-oxoglutarate + L-valine  (mitochondrion)
   Genes: BAT1

1237. homocitrate synthase (r_1838_1)
   H2O + acetyl-CoA + 2-oxoglutarate -> H+ + CoA + homocitrate  (mitochondrion)
   Genes: LYS21

1238. 2-methylcitrate dehydratase (r_0027_fwd)
   homocitrate -> H2O + but-1-ene-1,2,4-tricarboxylic acid  (mitochondrion)
   Genes: LYS4

1239. 2-methylcitrate dehydratase (r_0027_rvs)
   H2O + but-1-ene-1,2,4-tricarboxylic acid -> homocitrate  (mitochondrion)
   Genes: LYS4

1240. homoacontinate hydratase (r_0542_1_fwd)
   H2O + but-1-ene-1,2,4-tricarboxylic acid -> homoisocitrate  (mitochondrion)
   Genes: ACO2

1241. homoacontinate hydratase (r_0542_1_rvs)
   homoisocitrate -> H2O + but-1-ene-1,2,4-tricarboxylic acid  (mitochondrion)
   Genes: ACO2

1242. homoacontinate hydratase (r_0542_2_fwd)
   H2O + but-1-ene-1,2,4-tricarboxylic acid -> homoisocitrate  (mitochondrion)
   Genes: LYS4

1243. homoacontinate hydratase (r_0542_2_rvs)
   homoisocitrate -> H2O + but-1-ene-1,2,4-tricarboxylic acid  (mitochondrion)
   Genes: LYS4

1244. homoisocitrate dehydrogenase (r_0545)
   NAD + homoisocitrate -> H+ + NADH + CO2 + 2-oxoadipic acid  (mitochondrion)
   Genes: LYS12

1245. homocitrate synthase (r_1838_2)
   H2O + acetyl-CoA + 2-oxoglutarate -> H+ + CoA + homocitrate  (mitochondrion)
   Genes: LYS20

1246. Deaminated glutathione amidase (dGSH amidase) (EC 3.5.1.-) (Nitrilase homolog 1) (r_4261_rvs)
   2-oxoglutarate + L-cysteinylglycine -> H2O + N-(4-oxoglutarate)-L-cysteinylglycine  (mitochondrion)
   Genes: NIT2

1247. Deaminated glutathione amidase (dGSH amidase) (EC 3.5.1.-) (Nitrilase homolog 1) (r_4261_fwd)
   H2O + N-(4-oxoglutarate)-L-cysteinylglycine -> 2-oxoglutarate + L-cysteinylglycine  (mitochondrion)
   Genes: NIT2

1248. valyl-tRNA synthetase (r_1090)
   ATP + L-valine + tRNA(Val) -> AMP + diphosphate + Val-tRNA(Val)  (mitochondrion)
   Genes: VAS1

1249. N-acteylglutamate synthase (r_0761_1_fwd)
   L-glutamate + acetyl-CoA -> H+ + CoA + N-acetyl-L-glutamate  (mitochondrion)
   Genes: ARG2

1250. acetylglutamate kinase (r_0115)
   ATP + N-acetyl-L-glutamate -> ADP + N-acetyl-L-gamma-glutamyl phosphate  (mitochondrion)
   Genes: ARG56

1251. N-acetyl-g-glutamyl-phosphate reductase (r_0759)
   H+ + NADPH + N-acetyl-L-gamma-glutamyl phosphate -> phosphate + NADP(+) + 2-acetamido-5-oxopentanoate  (mitochondrion)
   Genes: ARG56

1252. aldehyde dehydrogenase (indole-3-acetaldehyde, NADP) (r_0178_1)
   H2O + NADP(+) + indol-3-ylacetaldehyde -> 2 H+ + NADPH + indole-3-acetate  (mitochondrion)
   Genes: ALD5

1253. aldehyde dehydrogenase (indole-3-acetaldehyde, NADP) (r_0178_2)
   H2O + NADP(+) + indol-3-ylacetaldehyde -> 2 H+ + NADPH + indole-3-acetate  (mitochondrion)
   Genes: ALD4

1254. malic enzyme (NADP) (r_0719)
   NADP(+) + (S)-malate -> pyruvate + CO2 + NADPH  (mitochondrion)
   Genes: MAE1

1255. 2-aceto-2-hydroxybutanoate synthase (r_0016_1)
   pyruvate + H+ + 2-oxobutanoate -> (S)-2-acetyl-2-hydroxybutanoate + CO2  (mitochondrion)
   Genes: ILV6 and ILV2

1256. ketol-acid reductoisomerase (2-aceto-2-hydroxybutanoate) (r_0669)
   H+ + (S)-2-acetyl-2-hydroxybutanoate + NADPH -> NADP(+) + (2R,3R)-2,3-dihydroxy-3-methylpentanoate  (mitochondrion)
   Genes: ILV5

1257. dihydroxy-acid dehydratase (2,3-dihydroxy-3-methylpentanoate) (r_0353)
   (2R,3R)-2,3-dihydroxy-3-methylpentanoate -> H2O + (S)-3-methyl-2-oxopentanoate  (mitochondrion)
   Genes: ILV3

1258. isocitrate dehydrogenase (r_2131)
   NADP(+) + isocitrate -> CO2 + NADPH + 2-oxoglutarate  (mitochondrion)
   Genes: IDP1

1259. 2-aceto-2-hydroxybutanoate synthase (r_0016_2)
   pyruvate + H+ + 2-oxobutanoate -> (S)-2-acetyl-2-hydroxybutanoate + CO2  (mitochondrion)
   Genes: ILV2

1260. acetolactate synthase (r_0097_1)
   2 pyruvate + H+ -> CO2 + 2-acetyllactic acid  (mitochondrion)
   Genes: ILV6 and ILV2

1261. acetohydroxy acid isomeroreductase (r_0096)
   H+ + 2-acetyllactic acid + NADPH -> (R)-2,3-dihydroxy-3-methylbutanoate + NADP(+)  (mitochondrion)
   Genes: ILV5

1262. dihydroxy-acid dehydratase (2,3-dihydroxy-3-methylbutanoate) (r_0352)
   (R)-2,3-dihydroxy-3-methylbutanoate -> H2O + 3-methyl-2-oxobutanoate  (mitochondrion)
   Genes: ILV3

1263. acetolactate synthase (r_0097_2)
   2 pyruvate + H+ -> CO2 + 2-acetyllactic acid  (mitochondrion)
   Genes: ILV2

1264. pyruvate dehydrogenase (r_0961)
   pyruvate + NAD + CoA -> NADH + CO2 + acetyl-CoA  (mitochondrion)
   Genes: PDB1 and PDA1 and LPD1 and PDX1 and LAT1

1265. citrate synthase (r_0300_2)
   H2O + acetyl-CoA + oxaloacetate -> H+ + CoA + citrate  (mitochondrion)
   Genes: CIT3

1266. hydroxymethylglutaryl CoA synthase (r_0560)
   H2O + acetyl-CoA + acetoacetyl-CoA -> H+ + CoA + 3-hydroxy-3-methylglutaryl-CoA  (mitochondrion)
   Genes: ERG13

1267. N-acteylglutamate synthase (r_0761_2_fwd)
   L-glutamate + acetyl-CoA -> H+ + CoA + N-acetyl-L-glutamate  (mitochondrion)
   Genes: ARG7

1268. N-acteylglutamate synthase (r_0761_1_rvs)
   H+ + CoA + N-acetyl-L-glutamate -> L-glutamate + acetyl-CoA  (mitochondrion)
   Genes: ARG2

1269. succinyl-CoA:acetate CoA transferase (r_4039_rvs)
   acetyl-CoA + succinate -> succinyl-CoA + acetate  (mitochondrion)
   Genes: ACH1

1270. 5-aminolevulinate synthase (r_0081)
   H+ + L-glycine + succinyl-CoA -> CO2 + CoA + 5-aminolevulinate  (mitochondrion)
   Genes: HEM1

1271. succinate-CoA ligase (ADP-forming) (r_1022)
   phosphate + succinyl-CoA + ADP -> ATP + CoA + succinate  (mitochondrion)
   Genes: LSC2 and LSC1

1272. fumarate reductase (r_0454_rvs)
   FAD + succinate -> fumarate + FADH2  (mitochondrion)
   Genes: FRD1

1273. fumarase (r_0451_fwd)
   H2O + fumarate -> (S)-malate  (mitochondrion)
   Genes: FUM1

1274. fumarase (r_0451_rvs)
   (S)-malate -> H2O + fumarate  (mitochondrion)
   Genes: FUM1

1275. fumarate reductase (r_0454_fwd)
   fumarate + FADH2 -> FAD + succinate  (mitochondrion)
   Genes: FRD1

1276. succinate dehydrogenase (ubiquinone-6) (r_1021_1_fwd)
   ubiquinone-6 + succinate -> ubiquinol-6 + fumarate  (mitochondrion)
   Genes: SDH4 and SDH9 and SDH3 and SDH2

1277. succinate dehydrogenase (ubiquinone-6) (r_1021_1_rvs)
   ubiquinol-6 + fumarate -> ubiquinone-6 + succinate  (mitochondrion)
   Genes: SDH4 and SDH9 and SDH3 and SDH2

1278. succinate dehydrogenase (ubiquinone-6) (r_1021_2_fwd)
   ubiquinone-6 + succinate -> ubiquinol-6 + fumarate  (mitochondrion)
   Genes: SDH4 and SDH3 and SDH1 and SDH2

1279. succinate dehydrogenase (ubiquinone-6) (r_1021_2_rvs)
   ubiquinol-6 + fumarate -> ubiquinone-6 + succinate  (mitochondrion)
   Genes: SDH4 and SDH3 and SDH1 and SDH2

1280. succinate dehydrogenase (ubiquinone-6) (r_1021_3_fwd)
   ubiquinone-6 + succinate -> ubiquinol-6 + fumarate  (mitochondrion)
   Genes: SHH4 and SDH9 and SDH3 and SDH2

1281. succinate dehydrogenase (ubiquinone-6) (r_1021_3_rvs)
   ubiquinol-6 + fumarate -> ubiquinone-6 + succinate  (mitochondrion)
   Genes: SHH4 and SDH9 and SDH3 and SDH2

1282. succinate:NAD+ oxidoreductase (r_4264_fwd)
   NAD + succinate -> H+ + NADH + fumarate  (mitochondrion)
   Genes: OSM1

1283. succinate:NAD+ oxidoreductase (r_4264_rvs)
   H+ + NADH + fumarate -> NAD + succinate  (mitochondrion)
   Genes: OSM1 Closed in the default model.

1284. malate dehydrogenase (r_0713_fwd)
   NAD + (S)-malate -> H+ + NADH + oxaloacetate  (mitochondrion)
   Genes: MDH1

1285. 2-methylcitrate synthase (r_0028)
   H2O + oxaloacetate + propionyl-CoA -> H+ + CoA + 2-methylcitrate  (mitochondrion)
   Genes: CIT3

1286. aconitase (r_0117_fwd)
   2-methylcitrate -> (2S,3R)-3-hydroxybutane-1,2,3-tricarboxylic acid  (mitochondrion)
   Genes: PDH1

1287. aconitase (r_0117_rvs)
   (2S,3R)-3-hydroxybutane-1,2,3-tricarboxylic acid -> 2-methylcitrate  (mitochondrion)
   Genes: PDH1

1288. methylisocitrate lyase (r_0734)
   (2S,3R)-3-hydroxybutane-1,2,3-tricarboxylic acid -> pyruvate + succinate  (mitochondrion)
   Genes: ICL2

1289. malate dehydrogenase (r_0713_rvs)
   H+ + NADH + oxaloacetate -> NAD + (S)-malate  (mitochondrion)
   Genes: MDH1

1290. malic enzyme (NAD) (r_0718)
   NAD + (S)-malate -> pyruvate + NADH + CO2  (mitochondrion)
   Genes: MAE1

1291. ornithine transacetylase (r_0818)
   L-glutamate + N(2)-acetyl-L-ornithine -> N-acetyl-L-glutamate + ornithine  (mitochondrion)
   Genes: ARG7

1292. N-acteylglutamate synthase (r_0761_2_rvs)
   H+ + CoA + N-acetyl-L-glutamate -> L-glutamate + acetyl-CoA  (mitochondrion)
   Genes: ARG7

1293. citrate hydroxymutase (r_4262_rvs)
   isocitrate -> citrate  (mitochondrion)
   Genes: ACO2 Closed in the default model.

1294. spontaneous cis-aconitate(3-) to trans-aconitate (r_1008)
   cis-aconitate <-> trans-aconitate  (mitochondrion)

1295. 3-hydroxyacyl-thioester dehydratase (trans-but-2-enoyl-ACP) (r_2148_fwd)
   3-hydroxybutanoyl-ACP -> H2O + trans-but-2-enoyl-ACP  (mitochondrion)
   Genes: HTD2

1296. 3-hydroxyacyl-thioester dehydratase (trans-but-2-enoyl-ACP) (r_2148_rvs)
   H2O + trans-but-2-enoyl-ACP -> 3-hydroxybutanoyl-ACP  (mitochondrion)
   Genes: HTD2

1297. enoyl-ACP reductase (butanoyl-ACP) (r_2151)
   H+ + NADPH + trans-but-2-enoyl-ACP -> NADP(+) + butanoyl-ACP  (mitochondrion)
   Genes: ETR1

1298. B-ketoacyl-ACP synthase (3-oxo-hexanoyl-ACP) (r_2143)
   H+ + carboxyacetyl-ACP + butanoyl-ACP -> CO2 + ACP1 + 3-oxo-hexanoyl-ACP  (mitochondrion)
   Genes: CEM1 and ACP1

1299. 3-oxoacyl-ACP reductase (3-hydroxyhexanoyl-ACP) (r_2146)
   H+ + NADPH + 3-oxo-hexanoyl-ACP -> NADP(+) + 3-hydroxyhexanoyl-ACP  (mitochondrion)
   Genes: OAR1

1300. 3-hydroxyacyl-thioester dehydratase (trans-hex-2-enoyl-ACP) (r_2149_fwd)
   3-hydroxyhexanoyl-ACP -> H2O + trans-hex-2-enoyl-ACP  (mitochondrion)
   Genes: HTD2

1301. 3-hydroxyacyl-thioester dehydratase (trans-hex-2-enoyl-ACP) (r_2149_rvs)
   H2O + trans-hex-2-enoyl-ACP -> 3-hydroxyhexanoyl-ACP  (mitochondrion)
   Genes: HTD2

1302. enoyl-ACP reductase (hexanoyl-ACP) (r_2152)
   H+ + NADPH + trans-hex-2-enoyl-ACP -> NADP(+) + hexanoyl-ACP  (mitochondrion)
   Genes: ETR1

1303. B-ketoacyl-ACP synthase (3-oxo-octanoyl-ACP) (r_2144)
   H+ + carboxyacetyl-ACP + hexanoyl-ACP -> CO2 + ACP1 + 3-oxo-octanoyl-ACP  (mitochondrion)
   Genes: CEM1 and ACP1

1304. 3-oxoacyl-ACP reductase (3-hydroxyoctanoyl-ACP) (r_2147)
   H+ + NADPH + 3-oxo-octanoyl-ACP -> NADP(+) + 3-hydroxyoctanoyl-ACP  (mitochondrion)
   Genes: OAR1

1305. 3-hydroxyacyl-thioester dehydratase (trans-oct-2-enoyl-ACP) (r_2150_fwd)
   3-hydroxyoctanoyl-ACP -> H2O + trans-oct-2-enoyl-ACP  (mitochondrion)
   Genes: HTD2

1306. 3-hydroxyacyl-thioester dehydratase (trans-oct-2-enoyl-ACP) (r_2150_rvs)
   H2O + trans-oct-2-enoyl-ACP -> 3-hydroxyoctanoyl-ACP  (mitochondrion)
   Genes: HTD2

1307. enoyl-ACP reductase (octanoyl-ACP) (r_2153)
   H+ + NADPH + trans-oct-2-enoyl-ACP -> NADP(+) + octanoyl-ACP  (mitochondrion)
   Genes: ETR1

1308. tetrahydrofolate aminomethyltransferase (r_1030)
   H2O + 5,10-methenyl-THF -> H+ + 5-formyltetrahydrofolic acid  (mitochondrion)
   Genes: GCV3 and GCV1 and LPD1 and GCV2

1309. 5-formethyltetrahydrofolate cyclo-ligase (r_1623)
   ATP + 5-formyltetrahydrofolic acid -> phosphate + ADP + 5,10-methenyl-THF  (mitochondrion)
   Genes: FAU1

1310. glycine-cleavage complex (lipoamide) (r_0505_2)
   NAD + dihydrolipoamide -> H+ + NADH + lipoamide  (mitochondrion)
   Genes: KGD2 and LPD1 and KGD1

1311. Aspartyl-tRNA synthetase (r_0221)
   ATP + L-aspartate + tRNA(Asp) -> AMP + diphosphate + Asp-tRNA(Asp)  (mitochondrion)
   Genes: MSD1

1312. isoleucyl-tRNA synthetase (r_0666)
   ATP + L-isoleucine + tRNA(Ile) -> AMP + diphosphate + Ile-tRNA(Ile)  (mitochondrion)
   Genes: ISM1

1313. leucyl-tRNA synthetase (r_0702)
   ATP + L-leucine + tRNA(Leu) -> AMP + diphosphate + Leu-tRNA(Leu)  (mitochondrion)
   Genes: NAM2

1314. 3',5'-cyclic-nucleotide phosphodiesterase (r_0034)
   H2O + 3',5'-cyclic dAMP -> H+ + dAMP  (cytoplasm)
   Genes: PDE2

1315. 3',5'-cyclic-nucleotide phosphodiesterase (r_0035)
   H2O + 3',5'-cyclic IMP -> H+ + IMP  (cytoplasm)
   Genes: PDE2

1316. 3',5'-cyclic-nucleotide phosphodiesterase (r_0036)
   H2O + 3',5'-cyclic GMP -> H+ + GMP  (cytoplasm)
   Genes: PDE2

1317. 3',5'-cyclic-nucleotide phosphodiesterase (r_0037)
   H2O + 3',5'-cyclic CMP -> H+ + CMP  (cytoplasm)
   Genes: PDE2

1318. 3-hexaprenyl-4,5-dihydroxybenzoate hydroxylase (r_0043_1)
   3-hexaprenyl-4-hydroxybenzoic acid + 0.5 oxygen -> 3-hexaprenyl-4,5-dihydroxybenzoic acid  (cytoplasm)
   Genes: YAH1

1319. 3-hexaprenyl-4,5-dihydroxybenzoate hydroxylase (r_0043_2)
   3-hexaprenyl-4-hydroxybenzoic acid + 0.5 oxygen -> 3-hexaprenyl-4,5-dihydroxybenzoic acid  (cytoplasm)
   Genes: ARH1

1320. 4-hydroxy-L-threonine synthase (r_0069)
   H2O + 4-(phosphonooxy)-L-threonine -> phosphate + 4-hydroxy-L-threonine  (cytoplasm)
   Genes: THR4

1321. 4-hydroxybenzoate formation (r_0070)
   H2O + 4-hydroxybenzoyl-CoA -> H+ + CoA + 4-hydroxybenzoate  (mitochondrion)

1322. hydroxybenzoate octaprenyltransferase (r_0555)
   4-hydroxybenzoate + hexaprenyl diphosphate -> diphosphate + 3-hexaprenyl-4-hydroxybenzoic acid  (mitochondrion)
   Genes: COQ2

1323. 5'-nucleotidase (CMP) (r_0076_1)
   H2O + CMP -> phosphate + cytidine  (cytoplasm)
   Genes: PHM8

1324. cytidine deaminase (r_0314)
   H+ + H2O + cytidine -> ammonium + uridine  (cytoplasm)
   Genes: CDD1

1325. cytidine kinase (GTP) (r_0315)
   cytidine + GTP -> H+ + CMP + GDP  (cytoplasm)
   Genes: URK1

1326. 5'-nucleotidase (CMP) (r_0076_2)
   H2O + CMP -> phosphate + cytidine  (cytoplasm)
   Genes: SDT1

1327. 5-formethyltetrahydrofolate cyclo-ligase (r_0084)
   ATP + 5-formyltetrahydrofolic acid -> phosphate + ADP + 5,10-methenyl-THF  (cytoplasm)
   Genes: FAU1

1328. acetyl-CoA synthetase nuclear (r_0114)
   acetate + ATP + CoA -> acetyl-CoA + AMP + diphosphate  (nucleus)
   Genes: ACS2

1329. homocitrate synthase (r_0543_1)
   acetyl-CoA + 2-oxoglutarate + H2O -> CoA + H+ + homocitrate  (nucleus)
   Genes: LYS21

1330. homocitrate synthase (r_0543_2)
   acetyl-CoA + 2-oxoglutarate + H2O -> CoA + H+ + homocitrate  (nucleus)
   Genes: LYS20

1331. acid phosphatase (secreted) (r_0116_1)
   FMN + H2O -> phosphate + riboflavin  (extracellular)
   Genes: PHO5

1332. acid phosphatase (secreted) (r_0116_2)
   FMN + H2O -> phosphate + riboflavin  (extracellular)
   Genes: PHO11

1333. acid phosphatase (secreted) (r_0116_3)
   FMN + H2O -> phosphate + riboflavin  (extracellular)
   Genes: PHO3

1334. acid phosphatase (secreted) (r_0116_4)
   FMN + H2O -> phosphate + riboflavin  (extracellular)
   Genes: PHO12

1335. acyl carrier protein synthase (r_0119)
   H2O + CoA -> 2 H+ + adenosine 3',5'-bismonophosphate + pantetheine 4'-phosphate  (mitochondrion)
   Genes: PPT2

1336. panthetheine-phosphate adenylyltransferase (r_1997)
   H+ + ATP + pantetheine 4'-phosphate -> diphosphate + 3'-dephospho-CoA  (mitochondrion)

1337. dephospho-CoA kinase (r_0334)
   ATP + 3'-dephospho-CoA -> H+ + CoA + ADP  (mitochondrion)
   Genes: CAB5

1338. acyl-CoA oxidase (hexacosanoyl-CoA) (r_0122)
   oxygen + hexacosanoyl-CoA -> hydrogen peroxide + trans-hexacos-2-enoyl-CoA  (peroxisome)
   Genes: POX1

1339. 2-enoyl-CoA hydratase (3-hydroxyhexacosanoyl-CoA) (r_2253)
   trans-hexacos-2-enoyl-CoA + H2O -> (S)-3-hydroxyhexacosanoyl-CoA  (peroxisome)
   Genes: FOX2

1340. 3-hydroxyacyl-CoA dehydrogenase (3-oxohexacosanoyl-CoA) (r_2270)
   NAD + (S)-3-hydroxyhexacosanoyl-CoA -> H+ + NADH + 3-oxohexacosanoyl-CoA  (peroxisome)
   Genes: FOX2

1341. acetyl-CoA C-acyltransferase (tetracosanoyl-CoA) (r_0101)
   CoA + 3-oxohexacosanoyl-CoA -> acetyl-CoA + tetracosanoyl-CoA  (peroxisome)
   Genes: POT1

1342. carnitine O-acetyltransferase (r_0253)
   acetyl-CoA + (R)-carnitine -> CoA + O-acetylcarnitine  (peroxisome)
   Genes: CAT2

1343. citrate synthase, peroxisomal (r_0301)
   acetyl-CoA + oxaloacetate + H2O -> H+ + CoA + citrate  (peroxisome)
   Genes: CIT2

1344. malate synthase (r_0717)
   acetyl-CoA + H2O + glyoxylate -> H+ + CoA + (S)-malate  (peroxisome)
   Genes: MLS1

1345. malate dehydrogenase, peroxisomal (r_0715_fwd)
   NAD + (S)-malate -> H+ + NADH + oxaloacetate  (peroxisome)
   Genes: MDH3

1346. aspartate transaminase (r_0218_rvs)
   L-glutamate + oxaloacetate -> 2-oxoglutarate + L-aspartate  (peroxisome)
   Genes: AAT2

1347. aspartate transaminase (r_0218_fwd)
   2-oxoglutarate + L-aspartate -> L-glutamate + oxaloacetate  (peroxisome)
   Genes: AAT2

1348. tyrosine transaminase (r_1065)
   L-glutamate + 3-(4-hydroxyphenyl)pyruvate -> 2-oxoglutarate + L-tyrosine  (peroxisome)
   Genes: AAT2

1349. L-erythro-4-hydroxyglutamate:2-oxoglutarate aminotransferase (r_0683)
   2-oxoglutarate + erythro-4-hydroxy-L-glutamic acid -> L-glutamate + 4-hydroxy-2-oxoglutarate  (peroxisome)
   Genes: AAT2

1350. malate dehydrogenase, peroxisomal (r_0715_rvs)
   H+ + NADH + oxaloacetate -> NAD + (S)-malate  (peroxisome)
   Genes: MDH3

1351. acyl-CoA oxidase (tetracosanoyl-CoA) (r_2241)
   tetracosanoyl-CoA + oxygen -> hydrogen peroxide + trans-tetracos-2-enoyl-CoA  (peroxisome)
   Genes: POX1

1352. 2-enoyl-CoA hydratase (3-hydroxytetracosanoyl-CoA) (r_2259)
   H2O + trans-tetracos-2-enoyl-CoA -> (R)-3-hydroxytetracosanoyl-CoA  (peroxisome)
   Genes: FOX2

1353. 3-hydroxyacyl-CoA dehydrogenase (3-oxotetracosanoyl-CoA) (r_2276)
   NAD + (R)-3-hydroxytetracosanoyl-CoA -> H+ + NADH + 3-oxotetracosanoyl-CoA  (peroxisome)
   Genes: FOX2

1354. acetyl-CoA C-acyltransferase (docosanoyl-CoA) (r_2288)
   CoA + 3-oxotetracosanoyl-CoA -> acetyl-CoA + docosanoyl-CoA  (peroxisome)
   Genes: POT1

1355. acyl-CoA oxidase (docosanoyl-CoA) (r_2240)
   oxygen + docosanoyl-CoA -> hydrogen peroxide + trans-docos-2-enoyl-CoA  (peroxisome)
   Genes: POX1

1356. 2-enoyl-CoA hydratase (3-hydroxydocosanoyl-CoA) (r_2258)
   H2O + trans-docos-2-enoyl-CoA -> (R)-3-hydroxydocosanoyl-CoA  (peroxisome)
   Genes: FOX2

1357. 3-hydroxyacyl-CoA dehydrogenase (3-oxodocosanoyl-CoA) (r_2275)
   NAD + (R)-3-hydroxydocosanoyl-CoA -> H+ + NADH + 3-oxodocosanoyl-CoA  (peroxisome)
   Genes: FOX2

1358. acetyl-CoA C-acyltransferase (icosanoyl-CoA) (r_2287)
   CoA + 3-oxodocosanoyl-CoA -> acetyl-CoA + icosanoyl-CoA  (peroxisome)
   Genes: POT1

1359. acyl-CoA oxidase (icosanoyl-CoA) (r_2239)
   oxygen + icosanoyl-CoA -> hydrogen peroxide + trans-icos-2-enoyl-CoA  (peroxisome)
   Genes: POX1

1360. 2-enoyl-CoA hydratase (3-hydroxyicosanoyl-CoA) (r_2257)
   H2O + trans-icos-2-enoyl-CoA -> (R)-3-hydroxyicosanoyl-CoA  (peroxisome)
   Genes: FOX2

1361. 3-hydroxyacyl-CoA dehydrogenase (3-oxoicosanoyl-CoA) (r_2274)
   NAD + (R)-3-hydroxyicosanoyl-CoA -> H+ + NADH + 3-oxoicosanoyl-CoA  (peroxisome)
   Genes: FOX2

1362. acetyl-CoA C-acyltransferase (stearoyl-CoA) (r_2286)
   CoA + 3-oxoicosanoyl-CoA -> acetyl-CoA + stearoyl-CoA  (peroxisome)
   Genes: POT1

1363. acyl-CoA oxidase (octadecanoyl-CoA) (r_0124)
   oxygen + stearoyl-CoA -> hydrogen peroxide + trans-octadec-2-enoyl-CoA  (peroxisome)
   Genes: POX1

1364. 2-enoyl-CoA hydratase (3-hydroxyoctadecanoyl-CoA) (r_2252)
   trans-octadec-2-enoyl-CoA + H2O -> 3-hydroxyoctadecanoyl-CoA  (peroxisome)
   Genes: FOX2

1365. 3-hydroxyacyl-CoA dehydrogenase (3-oxooctadecanoyl-CoA) (r_2269)
   NAD + 3-hydroxyoctadecanoyl-CoA -> H+ + NADH + 3-oxooctadecanoyl-CoA  (peroxisome)
   Genes: FOX2

1366. acetyl-CoA C-acyltransferase (palmitoyl-CoA) (r_0100)
   3-oxooctadecanoyl-CoA + CoA -> acetyl-CoA + palmitoyl-CoA  (peroxisome)
   Genes: POT1

1367. acyl-CoA oxidase (hexadecanoyl-CoA) (r_0123)
   palmitoyl-CoA + oxygen -> hydrogen peroxide + hexadec-2-enoyl-CoA  (peroxisome)
   Genes: POX1

1368. 2-enoyl-CoA hydratase (3-hydroxyhexadecanoyl-CoA) (r_2251)
   hexadec-2-enoyl-CoA + H2O -> (S)-3-hydroxypalmitoyl-CoA  (peroxisome)
   Genes: FOX2

1369. 3-hydroxyacyl-CoA dehydrogenase (3-oxohexadecanoyl-CoA) (r_2268)
   NAD + (S)-3-hydroxypalmitoyl-CoA -> H+ + NADH + 3-oxopalmitoyl-CoA  (peroxisome)
   Genes: FOX2

1370. acetyl-CoA C-acyltransferase (myristoyl-CoA) (r_0102)
   CoA + 3-oxopalmitoyl-CoA -> acetyl-CoA + myristoyl-CoA  (peroxisome)
   Genes: POT1

1371. acyl-CoA oxidase (tetradecanoyl-CoA) (r_0125)
   myristoyl-CoA + oxygen -> hydrogen peroxide + trans-tetradec-2-enoyl-CoA  (peroxisome)
   Genes: POX1

1372. 2-enoyl-CoA hydratase (3-hydroxytetradecanoyl-CoA) (r_2250)
   trans-tetradec-2-enoyl-CoA + H2O -> (S)-3-hydroxytetradecanoyl-CoA  (peroxisome)
   Genes: FOX2

1373. 3-hydroxyacyl-CoA dehydrogenase (3-oxotetradecanoyl-CoA) (r_0057)
   (S)-3-hydroxytetradecanoyl-CoA + NAD -> 3-oxotetradecanoyl-CoA + H+ + NADH  (peroxisome)
   Genes: FOX2

1374. acetyl-CoA C-acyltransferase (lauroyl-CoA) (r_0105)
   3-oxotetradecanoyl-CoA + CoA -> acetyl-CoA + lauroyl-CoA  (peroxisome)
   Genes: POT1

1375. acyl-CoA oxidase (dodecanoyl-CoA) (r_0121)
   lauroyl-CoA + oxygen -> hydrogen peroxide + trans-dodec-2-enoyl-CoA  (peroxisome)
   Genes: POX1

1376. 2-enoyl-CoA hydratase (3-hydroxydodecanoyl-CoA) (r_2249)
   trans-dodec-2-enoyl-CoA + H2O -> (R)-3-hydroxylauroyl-CoA  (peroxisome)
   Genes: FOX2

1377. 3-hydroxyacyl-CoA dehydrogenase (3-oxododecanoyl-CoA) (r_2267)
   NAD + (R)-3-hydroxylauroyl-CoA -> H+ + NADH + 3-oxolauroyl-CoA  (peroxisome)
   Genes: FOX2

1378. acetyl-CoA C-acyltransferase (decanoyl-CoA) (r_0107)
   CoA + 3-oxolauroyl-CoA -> acetyl-CoA + decanoyl-CoA  (peroxisome)
   Genes: POT1

1379. acyl-CoA oxidase (decanoyl-CoA) (r_0120)
   decanoyl-CoA + oxygen -> hydrogen peroxide + trans-dec-2-enoyl-CoA  (peroxisome)
   Genes: POX1

1380. 2-enoyl-CoA hydratase (3-hydroxydecanoyl-CoA) (r_2248)
   trans-dec-2-enoyl-CoA + H2O -> (R)-3-hydroxydecanoyl-CoA  (peroxisome)
   Genes: FOX2

1381. 3-hydroxyacyl-CoA dehydrogenase (3-oxodecanoyl-CoA) (r_2266)
   NAD + (R)-3-hydroxydecanoyl-CoA -> H+ + NADH + 3-oxodecanoyl-CoA  (peroxisome)
   Genes: FOX2

1382. acetyl-CoA C-acyltransferase (octanoyl-CoA) (r_0106)
   CoA + 3-oxodecanoyl-CoA -> acetyl-CoA + octanoyl-CoA  (peroxisome)
   Genes: POT1

1383. fatty-acid--CoA ligase (octanoate) (r_0410_rvs)
   octanoyl-CoA + AMP + diphosphate -> CoA + ATP + octanoate  (peroxisome)
   Genes: FAA2

1384. fatty-acid--CoA ligase (octanoate) (r_0410_fwd)
   CoA + ATP + octanoate -> octanoyl-CoA + AMP + diphosphate  (peroxisome)
   Genes: FAA2

1385. peroxisomal acyl-CoA thioesterase (r_0850)
   octanoyl-CoA + H2O -> H+ + CoA + octanoate  (peroxisome)
   Genes: TES1

1386. acyl-CoA oxidase (octanoyl-CoA) (r_2238)
   octanoyl-CoA + oxygen -> hydrogen peroxide + trans-oct-2-enoyl-CoA  (peroxisome)
   Genes: POX1

1387. 2-enoyl-CoA hydratase (3-hydroxyoctanoyl-CoA) (r_2256)
   H2O + trans-oct-2-enoyl-CoA -> (R)-3-hydroxyoctanoyl-CoA  (peroxisome)
   Genes: FOX2

1388. 3-hydroxyacyl-CoA dehydrogenase (3-oxooctanoyl-CoA) (r_2273)
   NAD + (R)-3-hydroxyoctanoyl-CoA -> H+ + NADH + 3-oxooctanoyl-CoA  (peroxisome)
   Genes: FOX2

1389. acetyl-CoA C-acyltransferase (hexanoyl-CoA) (r_2285)
   CoA + 3-oxooctanoyl-CoA -> acetyl-CoA + hexanoyl-CoA  (peroxisome)
   Genes: POT1

1390. peroxisomal acyl-CoA thioesterase (6:0) (r_2233)
   H2O + hexanoyl-CoA -> H+ + CoA + hexanoate  (peroxisome)
   Genes: TES1

1391. acyl-CoA oxidase (hexanoyl-CoA) (r_2237)
   oxygen + hexanoyl-CoA -> hydrogen peroxide + trans-hex-2-enoyl-CoA  (peroxisome)
   Genes: POX1

1392. 2-enoyl-CoA hydratase (3-hydroxyhexanoyl-CoA) (r_2255)
   H2O + trans-hex-2-enoyl-CoA -> (R)-3-hydroxyhexanoyl-CoA  (peroxisome)
   Genes: FOX2

1393. 3-hydroxyacyl-CoA dehydrogenase (3-oxohexanoyl-CoA) (r_2272)
   NAD + (R)-3-hydroxyhexanoyl-CoA -> H+ + NADH + 3-oxohexanoyl-CoA  (peroxisome)
   Genes: FOX2

1394. acetyl-CoA C-acyltransferase (butanoyl-CoA) (r_2284)
   CoA + 3-oxohexanoyl-CoA -> acetyl-CoA + butanoyl-CoA  (peroxisome)
   Genes: POT1

1395. peroxisomal acyl-CoA thioesterase (4:0) (r_2232)
   H2O + butanoyl-CoA -> H+ + CoA + butyrate  (peroxisome)
   Genes: TES1

1396. acyl-CoA oxidase (butanoyl-CoA) (r_2236)
   oxygen + butanoyl-CoA -> hydrogen peroxide + but-2-enoyl-CoA  (peroxisome)
   Genes: POX1

1397. 2-enoyl-CoA hydratase (3-hydroxybutanoyl-CoA) (r_2254)
   H2O + but-2-enoyl-CoA -> (R)-3-hydroxybutanoyl-CoA  (peroxisome)
   Genes: FOX2

1398. 3-hydroxyacyl-CoA dehydrogenase (3-oxobutanoyl-CoA) (r_2271)
   NAD + (R)-3-hydroxybutanoyl-CoA -> H+ + NADH + acetoacetyl-CoA  (peroxisome)
   Genes: FOX2

1399. acetyl-CoA C-acyltransferase (acetyl-CoA) (r_2283)
   CoA + acetoacetyl-CoA -> 2 acetyl-CoA  (peroxisome)
   Genes: POT1

1400. fatty-acid--CoA ligase (decanoate) (r_0399_rvs)
   decanoyl-CoA + AMP + diphosphate -> CoA + ATP + decanoate  (peroxisome)
   Genes: FAA2

1401. fatty-acid--CoA ligase (decanoate) (r_0399_fwd)
   CoA + ATP + decanoate -> decanoyl-CoA + AMP + diphosphate  (peroxisome)
   Genes: FAA2

1402. peroxisomal acyl-CoA thioesterase (r_0844)
   decanoyl-CoA + H2O -> H+ + CoA + decanoate  (peroxisome)
   Genes: TES1

1403. fatty-acid--CoA ligase (dodecanoate) (r_0400_rvs)
   lauroyl-CoA + AMP + diphosphate -> CoA + ATP + laurate  (peroxisome)
   Genes: FAA2

1404. fatty-acid--CoA ligase (dodecanoate) (r_0400_fwd)
   CoA + ATP + laurate -> lauroyl-CoA + AMP + diphosphate  (peroxisome)
   Genes: FAA2

1405. peroxisomal acyl-CoA thioesterase (r_0845)
   lauroyl-CoA + H2O -> H+ + CoA + laurate  (peroxisome)
   Genes: TES1

1406. fatty-acid--CoA ligase (tetradecanoate) (r_0412_rvs)
   myristoyl-CoA + AMP + diphosphate -> CoA + ATP + myristate  (peroxisome)
   Genes: FAA2

1407. fatty-acid--CoA ligase (tetradecanoate) (r_0412_fwd)
   CoA + ATP + myristate -> myristoyl-CoA + AMP + diphosphate  (peroxisome)
   Genes: FAA2

1408. peroxisomal acyl-CoA thioesterase (r_0848)
   myristoyl-CoA + H2O -> H+ + CoA + myristate  (peroxisome)
   Genes: TES1

1409. fatty-acid--CoA ligase (hexadecanoate) (r_0402_rvs)
   palmitoyl-CoA + AMP + diphosphate -> CoA + ATP + palmitate  (peroxisome)
   Genes: FAA2

1410. fatty-acid--CoA ligase (hexadecanoate) (r_0402_fwd)
   CoA + ATP + palmitate -> palmitoyl-CoA + AMP + diphosphate  (peroxisome)
   Genes: FAA2

1411. peroxisomal acyl-CoA thioesterase (r_0847)
   palmitoyl-CoA + H2O -> H+ + CoA + palmitate  (peroxisome)
   Genes: TES1

1412. peroxisomal acyl-CoA thioesterase (r_0849)
   stearoyl-CoA + H2O -> H+ + CoA + stearate  (peroxisome)
   Genes: TES1

1413. fatty-acid--CoA ligase (octadecanoate), peroxisome (r_2207_fwd)
   CoA + ATP + stearate -> stearoyl-CoA + AMP + diphosphate  (peroxisome)
   Genes: FAA2

1414. fatty-acid--CoA ligase (octadecanoate), peroxisome (r_2207_rvs)
   stearoyl-CoA + AMP + diphosphate -> CoA + ATP + stearate  (peroxisome)
   Genes: FAA2

1415. adenosine monophosphate deaminase (r_0143)
   H+ + H2O + AMP -> ammonium + IMP  (cytoplasm)
   Genes: AMD1

1416. adenylate cyclase (r_0147)
   ATP -> 3',5'-cyclic AMP + diphosphate  (cytoplasm)
   Genes: CYR1

1417. 3',5'-cyclic-nucleotide phosphodiesterase (r_0033_1)
   H2O + 3',5'-cyclic AMP -> H+ + AMP  (cytoplasm)
   Genes: PDE1

1418. 3',5'-cyclic-nucleotide phosphodiesterase (r_0033_2)
   H2O + 3',5'-cyclic AMP -> H+ + AMP  (cytoplasm)
   Genes: PDE2

1419. adenylate kinase (r_0148_1)
   AMP + ATP -> 2 ADP  (cytoplasm)
   Genes: FAP7

1420. adenylate kinase (r_0148_2)
   AMP + ATP -> 2 ADP  (cytoplasm)
   Genes: ADK1

1421. adenylate kinase (r_0149)
   AMP + ATP -> 2 ADP  (mitochondrion)
   Genes: ADK2

1422. adenylate kinase (GTP) (r_0150_fwd)
   AMP + GTP -> ADP + GDP  (mitochondrion)
   Genes: ADK2

1423. adenylate kinase (GTP) (r_0150_rvs)
   ADP + GDP -> AMP + GTP  (mitochondrion)
   Genes: ADK2

1424. ADP-ribose 2,3-cyclic phosphodiesterase (r_0155)
   H+ + H2O + 2',3'-cyclic AMP -> adenosine 2'-phosphate  (cytoplasm)
   Genes: CPD1

1425. alkaline phosphatase (r_4495)
   H2O + adenosine 2'-phosphate -> phosphate + adenosine  (cytoplasm)

1426. mitochondrial alcohol dehydrogenase (r_0165_1)
   H+ + NADH + acetaldehyde -> NAD + ethanol  (mitochondrion)
   Genes: ADH4

1427. mitochondrial alcohol dehydrogenase (r_0165_2)
   H+ + NADH + acetaldehyde -> NAD + ethanol  (mitochondrion)
   Genes: ADH3

1428. aldehyde dehydrogenase (2-methylbutanol, NAD) (r_0167_1)
   H+ + NADH + 2-methylbutanal -> NAD + 2-methylbutanol  (mitochondrion)
   Genes: ADH4

1429. aldehyde dehydrogenase (2-methylbutanol, NAD) (r_0167_2)
   H+ + NADH + 2-methylbutanal -> NAD + 2-methylbutanol  (mitochondrion)
   Genes: ADH3

1430. aldehyde dehydrogenase (2-phenylethanol, NAD) (r_0170_1)
   H+ + NADH + phenylacetaldehyde -> NAD + 2-phenylethanol  (mitochondrion)
   Genes: ADH4

1431. aldehyde dehydrogenase (2-phenylethanol, NAD) (r_0170_2)
   H+ + NADH + phenylacetaldehyde -> NAD + 2-phenylethanol  (mitochondrion)
   Genes: ADH3

1432. aldehyde dehydrogenase (acetylaldehyde, NAD) (r_0174)
   H2O + NAD + acetaldehyde -> 2 H+ + NADH + acetate  (mitochondrion)
   Genes: ALD4

1433. aldehyde dehydrogenase (indole-3-acetaldehyde, NAD) (r_0176)
   H2O + NAD + indol-3-ylacetaldehyde -> 2 H+ + NADH + indole-3-acetate  (mitochondrion)
   Genes: ALD4

1434. aldehyde dehydrogenase (isoamyl alcohol, NAD) (r_0180_1)
   H+ + NADH + 3-methylbutanal -> NAD + isoamylol  (mitochondrion)
   Genes: ADH4

1435. aldehyde dehydrogenase (isoamyl alcohol, NAD) (r_0180_2)
   H+ + NADH + 3-methylbutanal -> NAD + isoamylol  (mitochondrion)
   Genes: ADH3

1436. aldehyde dehydrogenase (isobutyl alcohol, NAD) (r_0183_1)
   H+ + NADH + isobutyraldehyde -> NAD + isobutanol  (mitochondrion)
   Genes: ADH4

1437. aldehyde dehydrogenase (isobutyl alcohol, NAD) (r_0183_2)
   H+ + NADH + isobutyraldehyde -> NAD + isobutanol  (mitochondrion)
   Genes: ADH3

1438. aldehyde dehydrogenase (tryptophol, NAD) (r_0187_1)
   H+ + NADH + indol-3-ylacetaldehyde -> NAD + tryptophol  (mitochondrion)
   Genes: ADH4

1439. aldehyde dehydrogenase (tryptophol, NAD) (r_0187_2)
   H+ + NADH + indol-3-ylacetaldehyde -> NAD + tryptophol  (mitochondrion)
   Genes: ADH3

1440. alpha 1,2-mannosyltransferase (r_0192_1)
   beta-D-mannosyldiacetylchitobiosyldiphosphodolichol + GDP-alpha-D-mannose -> alpha-D-mannosyl-beta-D-mannosyldiacetylchitobiosyldiphosphodolichol + GDP + H+  (Golgi)
   Genes: KTR4

1441. alpha 1,2-mannosyltransferase (r_0192_2)
   beta-D-mannosyldiacetylchitobiosyldiphosphodolichol + GDP-alpha-D-mannose -> alpha-D-mannosyl-beta-D-mannosyldiacetylchitobiosyldiphosphodolichol + GDP + H+  (Golgi)
   Genes: KTR3

1442. alpha 1,2-mannosyltransferase (r_0192_3)
   beta-D-mannosyldiacetylchitobiosyldiphosphodolichol + GDP-alpha-D-mannose -> alpha-D-mannosyl-beta-D-mannosyldiacetylchitobiosyldiphosphodolichol + GDP + H+  (Golgi)
   Genes: KRE2

1443. alpha 1,2-mannosyltransferase (r_0192_4)
   beta-D-mannosyldiacetylchitobiosyldiphosphodolichol + GDP-alpha-D-mannose -> alpha-D-mannosyl-beta-D-mannosyldiacetylchitobiosyldiphosphodolichol + GDP + H+  (Golgi)
   Genes: YUR1

1444. alpha 1,2-mannosyltransferase (r_0192_5)
   beta-D-mannosyldiacetylchitobiosyldiphosphodolichol + GDP-alpha-D-mannose -> alpha-D-mannosyl-beta-D-mannosyldiacetylchitobiosyldiphosphodolichol + GDP + H+  (Golgi)
   Genes: KTR2

1445. alpha 1,2-mannosyltransferase (r_0192_6)
   beta-D-mannosyldiacetylchitobiosyldiphosphodolichol + GDP-alpha-D-mannose -> alpha-D-mannosyl-beta-D-mannosyldiacetylchitobiosyldiphosphodolichol + GDP + H+  (Golgi)
   Genes: KTR5

1446. alpha 1,2-mannosyltransferase (r_0192_7)
   beta-D-mannosyldiacetylchitobiosyldiphosphodolichol + GDP-alpha-D-mannose -> alpha-D-mannosyl-beta-D-mannosyldiacetylchitobiosyldiphosphodolichol + GDP + H+  (Golgi)
   Genes: KTR1

1447. alpha 1,2-mannosyltransferase (r_0192_8)
   beta-D-mannosyldiacetylchitobiosyldiphosphodolichol + GDP-alpha-D-mannose -> alpha-D-mannosyl-beta-D-mannosyldiacetylchitobiosyldiphosphodolichol + GDP + H+  (Golgi)
   Genes: KTR6

1448. alpha,alpha-trehalase (r_0193_1)
   H2O + trehalose -> 2 D-glucose  (vacuole)
   Genes: ATH1